Biosynthesis of amino acids - Gemmata massiliana
KEGG pathway gms01230
Organism: Gemmata massiliana (Prokaryotes > Bacteria > Planctomycetota > Gemmata)
Derived from the reference map by orthology, which does not show that the pathway is active here.
Class: Pathway map

[Valine/isoleucine biosynthesis, pyruvate => valine / 2-oxobutanoate => isoleucine (module M00019, complete in this genome)]
Step 1: Pyruvate => (S)-2-Acetolactate. (S)-2-Acetolactate + CO2 <=> 2 Pyruvate (R00226, EC 2.2.1.6). Catalysed by acetolactate synthase I/II/III large subunit: SOIL9_38330, SOIL9_62530, SOIL9_82560; acetolactate synthase I/III small subunit: SOIL9_82260.
Step 2: (S)-2-Acetolactate <=> 3-Hydroxy-3-methyl-2-oxobutanoic acid (R05071, EC 1.1.1.86). Catalysed by ketol-acid reductoisomerase: SOIL9_27260.
Step 3: 3-Hydroxy-3-methyl-2-oxobutanoic acid => (R)-2,3-Dihydroxy-3-methylbutanoate. (R)-2,3-Dihydroxy-3-methylbutanoate + NADP+ <=> 3-Hydroxy-3-methyl-2-oxobutanoic acid + NADPH + H+ (R04440, EC 1.1.1.86). Catalysed by ketol-acid reductoisomerase: SOIL9_27260.
Alternative to steps 2-3: (S)-2-Acetolactate => (R)-2,3-Dihydroxy-3-methylbutanoate. (R)-2,3-Dihydroxy-3-methylbutanoate + NADP+ <=> (S)-2-Acetolactate + NADPH + H+ (R04439, EC 1.1.1.86). Catalysed by ketol-acid reductoisomerase: SOIL9_27260.
Step 4: (R)-2,3-Dihydroxy-3-methylbutanoate => 3-Methyl-2-oxobutanoic acid. (R)-2,3-Dihydroxy-3-methylbutanoate <=> 3-Methyl-2-oxobutanoic acid + H2O (R04441, EC 4.2.1.9). Catalysed by dihydroxy-acid dehydratase: SOIL9_32440.
Step 5: 3-Methyl-2-oxobutanoic acid <=> L-Valine. L-Valine + 2-Oxoglutarate <=> 3-Methyl-2-oxobutanoic acid + L-Glutamate (R01214, EC 2.6.1.42). Catalysed by branched-chain amino acid aminotransferase: SOIL9_54460, SOIL9_68000.
Step 6: New starting compound: 2-Oxobutanoate => (S)-2-Aceto-2-hydroxybutanoate. Pyruvate + 2-Oxobutanoate <=> (S)-2-Aceto-2-hydroxybutanoate + CO2 (R08648, EC 2.2.1.6). Catalysed by acetolactate synthase I/II/III large subunit: SOIL9_38330, SOIL9_62530, SOIL9_82560; acetolactate synthase I/III small subunit: SOIL9_82260.
Step 7: (S)-2-Aceto-2-hydroxybutanoate <=> (R)-3-Hydroxy-3-methyl-2-oxopentanoate (R05069, EC 1.1.1.86). Catalysed by ketol-acid reductoisomerase: SOIL9_27260.
Step 8: (R)-3-Hydroxy-3-methyl-2-oxopentanoate => (R)-2,3-Dihydroxy-3-methylpentanoate. (R)-2,3-Dihydroxy-3-methylpentanoate + NADP+ <=> (R)-3-Hydroxy-3-methyl-2-oxopentanoate + NADPH + H+ (R05068, EC 1.1.1.86). Catalysed by ketol-acid reductoisomerase: SOIL9_27260.
Step 9: (R)-2,3-Dihydroxy-3-methylpentanoate => (S)-3-Methyl-2-oxopentanoic acid. (R)-2,3-Dihydroxy-3-methylpentanoate <=> (S)-3-Methyl-2-oxopentanoic acid + H2O (R05070, EC 4.2.1.9). Catalysed by dihydroxy-acid dehydratase: SOIL9_32440.
Step 10: (S)-3-Methyl-2-oxopentanoic acid <=> L-Isoleucine. L-Isoleucine + 2-Oxoglutarate <=> (S)-3-Methyl-2-oxopentanoic acid + L-Glutamate (R02199, EC 2.6.1.42). Catalysed by branched-chain amino acid aminotransferase: SOIL9_54460, SOIL9_68000.

[Lysine biosynthesis, DAP aminotransferase pathway, aspartate => lysine (module M00527, complete in this genome)]
Step 1: L-Aspartate => 4-Phospho-L-aspartate. ATP + L-Aspartate <=> ADP + 4-Phospho-L-aspartate (R00480, EC 2.7.2.4). Catalysed by aspartate kinase: SOIL9_30270.
Step 2: 4-Phospho-L-aspartate => L-Aspartate 4-semialdehyde. L-Aspartate 4-semialdehyde + Orthophosphate + NADP+ <=> 4-Phospho-L-aspartate + NADPH + H+ (R02291, EC 1.2.1.11). Catalysed by aspartate-semialdehyde dehydrogenase: SOIL9_59370.
Step 3: L-Aspartate 4-semialdehyde => (2S,4S)-4-Hydroxy-2,3,4,5-tetrahydrodipicolinate. L-Aspartate 4-semialdehyde + Pyruvate <=> (2S,4S)-4-Hydroxy-2,3,4,5-tetrahydrodipicolinate + H2O (R10147, EC 4.3.3.7). Catalysed by 4-hydroxy-tetrahydrodipicolinate synthase: SOIL9_10780, SOIL9_54760.
Step 4: (2S,4S)-4-Hydroxy-2,3,4,5-tetrahydrodipicolinate => 2,3,4,5-Tetrahydrodipicolinate. 2,3,4,5-Tetrahydrodipicolinate + NAD+ + H2O <=> (2S,4S)-4-Hydroxy-2,3,4,5-tetrahydrodipicolinate + NADH + H+ (R04198, EC 1.17.1.8). Catalysed by 4-hydroxy-tetrahydrodipicolinate reductase: SOIL9_03010. Alternatively: 2,3,4,5-Tetrahydrodipicolinate + NADP+ + H2O <=> (2S,4S)-4-Hydroxy-2,3,4,5-tetrahydrodipicolinate + NADPH + H+ (R04199, EC 1.17.1.8). Catalysed by 4-hydroxy-tetrahydrodipicolinate reductase: SOIL9_03010.
Step 5: 2,3,4,5-Tetrahydrodipicolinate => LL-2,6-Diaminoheptanedioate. LL-2,6-Diaminoheptanedioate + 2-Oxoglutarate <=> 2,3,4,5-Tetrahydrodipicolinate + L-Glutamate + H2O (R07613, EC 2.6.1.83). Catalysed by LL-diaminopimelate aminotransferase: SOIL9_66820.
Step 6: LL-2,6-Diaminoheptanedioate <=> meso-2,6-Diaminoheptanedioate (R02735, EC 5.1.1.7). Catalysed by diaminopimelate epimerase: SOIL9_28600.
Step 7: meso-2,6-Diaminoheptanedioate => L-Lysine. meso-2,6-Diaminoheptanedioate <=> L-Lysine + CO2 (R00451, EC 4.1.1.20). Catalysed by diaminopimelate decarboxylase: SOIL9_04340.

[Shikimate pathway, phosphoenolpyruvate + erythrose-4P => chorismate (module M00022, complete in this genome)]
Step 1: Phosphoenolpyruvate + D-Erythrose 4-phosphate => 2-Dehydro-3-deoxy-D-arabino-heptonate 7-phosphate. Phosphoenolpyruvate + D-Erythrose 4-phosphate + H2O <=> 2-Dehydro-3-deoxy-D-arabino-heptonate 7-phosphate + Orthophosphate (R01826, EC 2.5.1.54). Catalysed by 3-deoxy-7-phosphoheptulonate synthase: SOIL9_45420; 3-deoxy-7-phosphoheptulonate synthase: SOIL9_59700, SOIL9_70220.
Step 2: 2-Dehydro-3-deoxy-D-arabino-heptonate 7-phosphate => 3-Dehydroquinate. 2-Dehydro-3-deoxy-D-arabino-heptonate 7-phosphate <=> 3-Dehydroquinate + Orthophosphate (R03083, EC 4.2.3.4). Catalysed by 3-dehydroquinate synthase: SOIL9_06800.
Step 3: 3-Dehydroquinate => 3-Dehydroshikimate. 3-Dehydroquinate <=> 3-Dehydroshikimate + H2O (R03084, EC 4.2.1.10). Catalysed by 3-dehydroquinate dehydratase / shikimate dehydrogenase: SOIL9_37640.
Step 4: 3-Dehydroshikimate => Shikimate. Shikimate + NADP+ <=> 3-Dehydroshikimate + NADPH + H+ (R02413, EC 1.1.1.25). Catalysed by 3-dehydroquinate dehydratase / shikimate dehydrogenase: SOIL9_37640.
Step 5: Shikimate => Shikimate 3-phosphate. ATP + Shikimate <=> ADP + Shikimate 3-phosphate (R02412, EC 2.7.1.71). Catalysed by shikimate kinase: SOIL9_37650.
Step 6: Shikimate 3-phosphate => 5-O-(1-Carboxyvinyl)-3-phosphoshikimate. Phosphoenolpyruvate + Shikimate 3-phosphate <=> Orthophosphate + 5-O-(1-Carboxyvinyl)-3-phosphoshikimate (R03460, EC 2.5.1.19). Catalysed by 3-phosphoshikimate 1-carboxyvinyltransferase: SOIL9_59350.
Step 7: 5-O-(1-Carboxyvinyl)-3-phosphoshikimate => Chorismate. 5-O-(1-Carboxyvinyl)-3-phosphoshikimate <=> Chorismate + Orthophosphate (R01714, EC 4.2.3.5). Catalysed by chorismate synthase: SOIL9_46460.

[Glycolysis, core module involving three-carbon compounds (module M00002, complete in this genome)]
Step 1: Glycerone phosphate <=> D-Glyceraldehyde 3-phosphate. D-Glyceraldehyde 3-phosphate <=> Glycerone phosphate (R01015, EC 5.3.1.1). Catalysed by triosephosphate isomerase (TIM): SOIL9_59720.
Step 2: D-Glyceraldehyde 3-phosphate <=> 3-Phospho-D-glyceroyl phosphate. D-Glyceraldehyde 3-phosphate + Orthophosphate + NAD+ <=> 3-Phospho-D-glyceroyl phosphate + NADH + H+ (R01061, EC 1.2.1.12). Catalysed by glyceraldehyde 3-phosphate dehydrogenase (phosphorylating): SOIL9_11620.
Step 3: 3-Phospho-D-glyceroyl phosphate <=> 3-Phospho-D-glycerate. ATP + 3-Phospho-D-glycerate <=> ADP + 3-Phospho-D-glyceroyl phosphate (R01512, EC 2.7.2.3). Catalysed by phosphoglycerate kinase: SOIL9_11610.
Step 4: 3-Phospho-D-glycerate <=> 2-Phospho-D-glycerate. 2-Phospho-D-glycerate <=> 3-Phospho-D-glycerate (R01518, EC 5.4.2.11, 5.4.2.12). Catalysed by 2,3-bisphosphoglycerate-dependent phosphoglycerate mutase: SOIL9_41790; 2,3-bisphosphoglycerate-independent phosphoglycerate mutase: SOIL9_54780, SOIL9_73600.
Step 5: 2-Phospho-D-glycerate <=> Phosphoenolpyruvate. 2-Phospho-D-glycerate <=> Phosphoenolpyruvate + H2O (R00658, EC 4.2.1.11). Catalysed by enolase 1/2/3: SOIL9_22170.
Step 6: Phosphoenolpyruvate => Pyruvate. ATP + Pyruvate <=> ADP + Phosphoenolpyruvate (R00200, EC 2.7.1.40). Catalysed by pyruvate kinase: SOIL9_58040.

[Ornithine biosynthesis, glutamate => ornithine (module M00028, complete in this genome)]
Step 1: L-Glutamate => N-Acetyl-L-glutamate. Acetyl-CoA + L-Glutamate <=> CoA + N-Acetyl-L-glutamate (R00259, EC 2.3.1.1). Catalysed by glutamate N-acetyltransferase / amino-acid N-acetyltransferase: SOIL9_38080; amino-acid N-acetyltransferase: SOIL9_82900; N-acetylglutamate synthase: SOIL9_12200.
Step 2: N-Acetyl-L-glutamate => N-Acetyl-L-glutamate 5-phosphate. ATP + N-Acetyl-L-glutamate <=> ADP + N-Acetyl-L-glutamate 5-phosphate (R02649, EC 2.7.2.8). Catalysed by acetylglutamate kinase: SOIL9_21880.
Step 3: N-Acetyl-L-glutamate 5-phosphate => N-Acetyl-L-glutamate 5-semialdehyde. N-Acetyl-L-glutamate 5-semialdehyde + Orthophosphate + NADP+ <=> N-Acetyl-L-glutamate 5-phosphate + NADPH + H+ (R03443, EC 1.2.1.38). Catalysed by N-acetyl-gamma-glutamyl-phosphate reductase: SOIL9_08490.
Step 4: N-Acetyl-L-glutamate 5-semialdehyde => N-Acetylornithine. N-Acetylornithine + 2-Oxoglutarate <=> N-Acetyl-L-glutamate 5-semialdehyde + L-Glutamate (R02283, EC 2.6.1.11). Catalysed by acetylornithine/N-succinyldiaminopimelate aminotransferase: SOIL9_21890.
Step 5: N-Acetylornithine => L-Ornithine. N-Acetylornithine + L-Glutamate <=> L-Ornithine + N-Acetyl-L-glutamate (R02282, EC 2.3.1.35). Catalysed by glutamate N-acetyltransferase / amino-acid N-acetyltransferase: SOIL9_38080.

[Pentose phosphate pathway, non-oxidative phase, fructose-6P => ribose-5P (module M00007, complete in this genome)]
Step 1: D-Fructose 6-phosphate + D-Glyceraldehyde 3-phosphate <=> D-Erythrose 4-phosphate + D-Xylulose 5-phosphate (R01067, EC 2.2.1.1). Catalysed by transketolase: SOIL9_74760.
Step 2: D-Erythrose 4-phosphate + D-Fructose 6-phosphate <=> Sedoheptulose 7-phosphate + D-Glyceraldehyde 3-phosphate. Sedoheptulose 7-phosphate + D-Glyceraldehyde 3-phosphate <=> D-Erythrose 4-phosphate + D-Fructose 6-phosphate (R08575, EC 2.2.1.2). Catalysed by transaldolase: SOIL9_26710, SOIL9_49880.
Step 3: Sedoheptulose 7-phosphate + D-Glyceraldehyde 3-phosphate <=> D-Ribose 5-phosphate + D-Xylulose 5-phosphate (R01641, EC 2.2.1.1). Catalysed by transketolase: SOIL9_74760.
Step 4: D-Xylulose 5-phosphate <=> D-Ribulose 5-phosphate. D-Ribulose 5-phosphate <=> D-Xylulose 5-phosphate (R01529, EC 5.1.3.1). Catalysed by ribulose-phosphate 3-epimerase: SOIL9_57690.
Step 5: D-Ribulose 5-phosphate <=> D-Ribose 5-phosphate. D-Ribose 5-phosphate <=> D-Ribulose 5-phosphate (R01056, EC 5.3.1.6). Catalysed by ribose 5-phosphate isomerase A: SOIL9_03540; ribose 5-phosphate isomerase B: SOIL9_62440.

[Citrate cycle, first carbon oxidation, oxaloacetate => 2-oxoglutarate (module M00010, complete in this genome)]
Step 1: Oxaloacetate + Acetyl-CoA => Citrate. Citrate + CoA <=> Acetyl-CoA + H2O + Oxaloacetate (R00351, EC 2.3.3.5). Catalysed by 2-methylcitrate synthase: SOIL9_31440, SOIL9_51270.
Step 2: Citrate => Isocitrate. Citrate <=> cis-Aconitate + H2O (R01325, EC 4.2.1.3). Catalysed by aconitate hydratase A / 2-methylisocitrate dehydratase: SOIL9_46590. Then: Isocitrate <=> cis-Aconitate + H2O (R01900, EC 4.2.1.3). Catalysed by aconitate hydratase A / 2-methylisocitrate dehydratase: SOIL9_46590. Alternatively: Citrate <=> Isocitrate (R01324, EC 4.2.1.3). Catalysed by aconitate hydratase A / 2-methylisocitrate dehydratase: SOIL9_46590.
Step 3: Isocitrate => 2-Oxoglutarate. Isocitrate + NADP+ <=> Oxalosuccinate + NADPH + H+ (R01899, EC 1.1.1.42). Catalysed by isocitrate dehydrogenase: SOIL9_79450. Then: Oxalosuccinate <=> 2-Oxoglutarate + CO2 (R00268, EC 1.1.1.42). Catalysed by isocitrate dehydrogenase: SOIL9_79450. Alternatively: Isocitrate + NADP+ <=> 2-Oxoglutarate + CO2 + NADPH + H+ (R00267, EC 1.1.1.42). Catalysed by isocitrate dehydrogenase: SOIL9_79450. Alternatively: Isocitrate + NAD+ <=> 2-Oxoglutarate + CO2 + NADH + H+ (R00709, EC 1.1.1.41). Catalysed by isocitrate dehydrogenase (NAD+): SOIL9_08550, SOIL9_08600.

[Proline biosynthesis, glutamate => proline (module M00015, complete in this genome)]
Step 1: L-Glutamate => L-Glutamyl 5-phosphate. ATP + L-Glutamate <=> ADP + L-Glutamyl 5-phosphate (R00239, EC 2.7.2.11). Catalysed by glutamate 5-kinase: SOIL9_34290.
Step 2: L-Glutamyl 5-phosphate => L-Glutamate 5-semialdehyde. L-Glutamate 5-semialdehyde + Orthophosphate + NADP+ <=> L-Glutamyl 5-phosphate + NADPH + H+ (R03313, EC 1.2.1.41). Catalysed by glutamate-5-semialdehyde dehydrogenase: SOIL9_34390.
Step 3: L-Glutamate 5-semialdehyde => (S)-1-Pyrroline-5-carboxylate. L-Glutamate 5-semialdehyde <=> (S)-1-Pyrroline-5-carboxylate + H2O (R03314). Non-enzymatic.
Step 4: (S)-1-Pyrroline-5-carboxylate => L-Proline. L-Proline + NADP+ <=> (S)-1-Pyrroline-5-carboxylate + NADPH + H+ (R01251, EC 1.5.1.2). Catalysed by pyrroline-5-carboxylate reductase: SOIL9_00610.

[Arginine biosynthesis, ornithine => arginine (module M00844, complete in this genome)]
Step 1: Carbamoyl phosphate + L-Ornithine => L-Citrulline. Carbamoyl phosphate + L-Ornithine <=> Orthophosphate + L-Citrulline (R01398, EC 2.1.3.3). Catalysed by ornithine carbamoyltransferase: SOIL9_21900.
Step 2: L-Citrulline + L-Aspartate => N-(L-Arginino)succinate. ATP + L-Citrulline + L-Aspartate <=> AMP + Diphosphate + N-(L-Arginino)succinate (R01954, EC 6.3.4.5). Catalysed by argininosuccinate synthase: SOIL9_53430.
Step 3: N-(L-Arginino)succinate => L-Arginine + Fumarate. N-(L-Arginino)succinate <=> Fumarate + L-Arginine (R01086, EC 4.3.2.1). Catalysed by argininosuccinate lyase: SOIL9_06360.

[Cysteine biosynthesis, serine => cysteine (module M00021, complete in this genome)]
Step 1: L-Serine => O-Acetyl-L-serine. L-Serine + Acetyl-CoA <=> O-Acetyl-L-serine + CoA (R00586, EC 2.3.1.30). Catalysed by serine O-acetyltransferase: SOIL9_13760, SOIL9_71120.
Step 2: O-Acetyl-L-serine + Hydrogen sulfide => L-Cysteine. O-Acetyl-L-serine + Hydrogen sulfide <=> L-Cysteine + Acetate (R00897, EC 2.5.1.47). Catalysed by cysteine synthase: SOIL9_40400, SOIL9_70840, SOIL9_74610.

[Cysteine biosynthesis, homocysteine + serine => cysteine (module M00338, complete in this genome)]
Step 1: L-Serine + L-Homocysteine => L-Cystathionine. L-Serine + L-Homocysteine <=> L-Cystathionine + H2O (R01290, EC 4.2.1.22). Catalysed by cystathionine beta-synthase: SOIL9_00760, SOIL9_23980.
Step 2: L-Cystathionine => L-Cysteine. L-Cystathionine + H2O <=> L-Cysteine + Ammonia + 2-Oxobutanoate (R01001, EC 4.4.1.1). Catalysed by cystathionine gamma-lyase: SOIL9_56280.

[Histidine biosynthesis, PRPP => histidine (module M00026, partly present)]
Step 1: 5-Phospho-alpha-D-ribose 1-diphosphate => 1-(5-Phospho-D-ribosyl)-ATP. 1-(5-Phospho-D-ribosyl)-ATP + Diphosphate <=> ATP + 5-Phospho-alpha-D-ribose 1-diphosphate (R01071, EC 2.4.2.17). Catalysed by ATP phosphoribosyltransferase: SOIL9_59650.
Step 2: 1-(5-Phospho-D-ribosyl)-ATP => Phosphoribosyl-AMP. Reaction R04035. No gene is listed for this step.
Step 3: Phosphoribosyl-AMP => 5-(5-Phospho-D-ribosylaminoformimino)-1-(5-phosphoribosyl)-imidazole-4-carboxamide. Phosphoribosyl-AMP + H2O <=> 5-(5-Phospho-D-ribosylaminoformimino)-1-(5-phosphoribosyl)-imidazole-4-carboxamide (R04037, EC 3.5.4.19). Catalysed by phosphoribosyl-AMP cyclohydrolase: SOIL9_69480.
Step 4: 5-(5-Phospho-D-ribosylaminoformimino)-1-(5-phosphoribosyl)-imidazole-4-carboxamide <=> N-(5'-Phospho-D-1'-ribulosylformimino)-5-amino-1-(5''-phospho-D-ribosyl)-4-imidazolecarboxamide (R04640, EC 5.3.1.16). Catalysed by phosphoribosylformimino-5-aminoimidazole carboxamide ribotide isomerase: SOIL9_12230, SOIL9_29350.
Step 5: N-(5'-Phospho-D-1'-ribulosylformimino)-5-amino-1-(5''-phospho-D-ribosyl)-4-imidazolecarboxamide => D-erythro-1-(Imidazol-4-yl)glycerol 3-phosphate. N-(5'-Phospho-D-1'-ribulosylformimino)-5-amino-1-(5''-phospho-D-ribosyl)-4-imidazolecarboxamide + L-Glutamine <=> D-erythro-1-(Imidazol-4-yl)glycerol 3-phosphate + 1-(5'-Phosphoribosyl)-5-amino-4-imidazolecarboxamide + L-Glutamate (R04558, EC 4.3.2.10). Catalysed by imidazole glycerol-phosphate synthase subunit HisF: SOIL9_11510; imidazole glycerol-phosphate synthase subunit HisH: SOIL9_37680.
Step 6: D-erythro-1-(Imidazol-4-yl)glycerol 3-phosphate => 3-(Imidazol-4-yl)-2-oxopropyl phosphate. D-erythro-1-(Imidazol-4-yl)glycerol 3-phosphate <=> 3-(Imidazol-4-yl)-2-oxopropyl phosphate + H2O (R03457, EC 4.2.1.19). Catalysed by imidazoleglycerol-phosphate dehydratase: SOIL9_37550.
Step 7: 3-(Imidazol-4-yl)-2-oxopropyl phosphate => L-Histidinol phosphate. L-Histidinol phosphate + 2-Oxoglutarate <=> 3-(Imidazol-4-yl)-2-oxopropyl phosphate + L-Glutamate (R03243, EC 2.6.1.9). Catalysed by histidinol-phosphate aminotransferase: SOIL9_37540.
Step 8: L-Histidinol phosphate => L-Histidinol. L-Histidinol phosphate + H2O <=> L-Histidinol + Orthophosphate (R03013, EC 3.1.3.15). Catalysed by histidinol-phosphatase: SOIL9_18540.
Step 9: L-Histidinol => L-Histidinal. L-Histidinol + NAD+ <=> L-Histidinal + NADH + H+ (R03012, EC 1.1.1.23). Catalysed by histidinol dehydrogenase: SOIL9_37530.
Step 10: L-Histidinal => L-Histidine. L-Histidinal + H2O + NAD+ <=> L-Histidine + NADH + H+ (R01163, EC 1.1.1.23). Catalysed by histidinol dehydrogenase: SOIL9_37530.

[Tryptophan biosynthesis, chorismate => tryptophan (module M00023, partly present)]
Step 1: Chorismate => Anthranilate. Chorismate + Ammonia <=> Anthranilate + Pyruvate + H2O (R00985, EC 4.1.3.27). Catalysed by anthranilate synthase component I: SOIL9_59570. Alternatively: Chorismate + L-Glutamine <=> Anthranilate + Pyruvate + L-Glutamate (R00986, EC 4.1.3.27). Catalysed by anthranilate synthase component I: SOIL9_59570.
Step 2: Anthranilate => N-(5-Phospho-D-ribosyl)anthranilate. N-(5-Phospho-D-ribosyl)anthranilate + Diphosphate <=> Anthranilate + 5-Phospho-alpha-D-ribose 1-diphosphate (R01073, EC 2.4.2.18). Catalysed by anthranilate phosphoribosyltransferase: SOIL9_01750.
Step 3: N-(5-Phospho-D-ribosyl)anthranilate <=> 1-(2-Carboxyphenylamino)-1-deoxy-D-ribulose 5-phosphate (R03509, EC 5.3.1.24). Catalysed by phosphoribosylanthranilate isomerase: SOIL9_18520.
Step 4: 1-(2-Carboxyphenylamino)-1-deoxy-D-ribulose 5-phosphate => Indoleglycerol phosphate. 1-(2-Carboxyphenylamino)-1-deoxy-D-ribulose 5-phosphate <=> Indoleglycerol phosphate + CO2 + H2O (R03508, EC 4.1.1.48). Catalysed by indole-3-glycerol phosphate synthase: SOIL9_28580.
Step 5: Indoleglycerol phosphate => L-Tryptophan. L-Serine + Indoleglycerol phosphate <=> L-Tryptophan + D-Glyceraldehyde 3-phosphate + H2O (R02722, EC 4.2.1.20). Catalysed by tryptophan synthase alpha chain: SOIL9_64570; tryptophan synthase beta chain: SOIL9_73220.

[Methionine biosynthesis, aspartate => homoserine => methionine (module M00017, partly present)]
Step 1: L-Aspartate => 4-Phospho-L-aspartate. Reaction R00480 (SOIL9_30270), as in step 1 of module M00527.
Step 2: 4-Phospho-L-aspartate => L-Aspartate 4-semialdehyde. Reaction R02291 (SOIL9_59370), as in step 2 of module M00527.
Step 3: L-Aspartate 4-semialdehyde => L-Homoserine. L-Homoserine + NAD+ <=> L-Aspartate 4-semialdehyde + NADH + H+ (R01773, EC 1.1.1.3). Catalysed by homoserine dehydrogenase: SOIL9_67150. Alternatively: L-Homoserine + NADP+ <=> L-Aspartate 4-semialdehyde + NADPH + H+ (R01775, EC 1.1.1.3). Catalysed by homoserine dehydrogenase: SOIL9_67150.
Step 4: L-Homoserine => O-Succinyl-L-homoserine. Reaction R01777. No gene is listed for this step.
Step 5: O-Succinyl-L-homoserine => L-Cystathionine. Reaction R03260. No gene is listed for this step.
Step 6: From the product of step 3: L-Homoserine => O-Phospho-L-homoserine. Reaction R01771. No gene is listed for this step.
Step 7: O-Phospho-L-homoserine => L-Cystathionine. Reaction R13363. No gene is listed for this step.
Step 8: L-Cystathionine => L-Homocysteine. Reaction R01286. No gene is listed for this step.
Step 9: L-Homocysteine => L-Methionine. 5-Methyltetrahydrofolate + L-Homocysteine <=> Tetrahydrofolate + L-Methionine (R00946, EC 2.1.1.13). Catalysed by 5-methyltetrahydrofolate--homocysteine methyltransferase: SOIL9_75080.

[Further reactions]
N-Succinyl-2-L-amino-6-oxoheptanedioate => N-Succinyl-LL-2,6-diaminoheptanedioate. N-Succinyl-LL-2,6-diaminoheptanedioate + 2-Oxoglutarate <=> N-Succinyl-2-L-amino-6-oxoheptanedioate + L-Glutamate (R04475, EC 2.6.1.17). Catalysed by acetylornithine/N-succinyldiaminopimelate aminotransferase: SOIL9_21890.
L-Threonine => 2-Oxobutanoate. L-Threonine <=> 2-Oxobutanoate + Ammonia (R00996, EC 4.3.1.19). Catalysed by threonine dehydratase: SOIL9_44950.
L-Methionine => S-Adenosyl-L-methionine. Orthophosphate + Diphosphate + S-Adenosyl-L-methionine <=> ATP + L-Methionine + H2O (R00177, EC 2.5.1.6). Catalysed by S-adenosylmethionine synthetase: SOIL9_24120.
O-Phospho-L-homoserine => L-Threonine. O-Phospho-L-homoserine + H2O <=> L-Threonine + Orthophosphate (R01466, EC 4.2.3.1). Catalysed by threonine synthase: SOIL9_03030, SOIL9_38150, SOIL9_50800.
D-Fructose 6-phosphate <=> D-Fructose 1,6-bisphosphate. ATP + D-Fructose 6-phosphate <=> ADP + D-Fructose 1,6-bisphosphate (R00756, EC 2.7.1.11). Catalysed by ATP-dependent phosphofructokinase / diphosphate-dependent phosphofructokinase: SOIL9_10520.
(R)-2-Methylmalate => 2-Methylmaleate. (R)-2-Methylmalate <=> 2-Methylmaleate + H2O (R03896, EC 4.2.1.35). Catalysed by 3-isopropylmalate/(R)-2-methylmalate dehydratase large subunit: SOIL9_82220; 3-isopropylmalate/(R)-2-methylmalate dehydratase small subunit: SOIL9_71840.
2-Methylmaleate => D-erythro-3-Methylmalate. 2-Methylmaleate + H2O <=> D-erythro-3-Methylmalate (R03898, EC 4.2.1.35). Catalysed by 3-isopropylmalate/(R)-2-methylmalate dehydratase large subunit: SOIL9_82220; 3-isopropylmalate/(R)-2-methylmalate dehydratase small subunit: SOIL9_71840.
3-Phospho-D-glycerate <=> 3-Phosphonooxypyruvate. 3-Phospho-D-glycerate + NAD+ <=> 3-Phosphonooxypyruvate + NADH + H+ (R01513, EC 1.1.1.95). Catalysed by D-3-phosphoglycerate dehydrogenase / 2-oxoglutarate reductase: SOIL9_03290, SOIL9_06550.
Chorismate <=> Prephenate (R01715, EC 5.4.99.5). Catalysed by chorismate mutase / prephenate dehydratase: SOIL9_59690.
Prephenate => Phenylpyruvate. Prephenate <=> Phenylpyruvate + H2O + CO2 (R01373, EC 4.2.1.51). Catalysed by chorismate mutase / prephenate dehydratase: SOIL9_59690.
Phenylpyruvate => L-Phenylalanine. L-Phenylalanine + 2-Oxoglutarate <=> Phenylpyruvate + L-Glutamate (R00694, EC 2.6.1.1, 2.6.1.9). Catalysed by aspartate aminotransferase: SOIL9_21630, SOIL9_51030, SOIL9_69580; histidinol-phosphate aminotransferase: SOIL9_37540.
3-(4-Hydroxyphenyl)pyruvate => L-Tyrosine. L-Tyrosine + 2-Oxoglutarate <=> 3-(4-Hydroxyphenyl)pyruvate + L-Glutamate (R00734, EC 2.6.1.1, 2.6.1.9). Catalysed by aspartate aminotransferase: SOIL9_21630, SOIL9_51030, SOIL9_69580; histidinol-phosphate aminotransferase: SOIL9_37540.
L-Arogenate => L-Phenylalanine. L-Arogenate <=> L-Phenylalanine + H2O + CO2 (R00691, EC 4.2.1.51). Catalysed by chorismate mutase / prephenate dehydratase: SOIL9_59690.
D-Ribose 5-phosphate => 5-Phospho-alpha-D-ribose 1-diphosphate. ATP + D-Ribose 5-phosphate <=> AMP + 5-Phospho-alpha-D-ribose 1-diphosphate (R01049, EC 2.7.6.1). Catalysed by ribose-phosphate pyrophosphokinase: SOIL9_03320.
Pyruvate => Oxaloacetate. ATP + Pyruvate + HCO3- <=> ADP + Orthophosphate + Oxaloacetate (R00344, EC 6.4.1.1). Catalysed by pyruvate carboxylase: SOIL9_27740.
3-Methyl-2-oxobutanoic acid => alpha-Isopropylmalate. alpha-Isopropylmalate + CoA <=> Acetyl-CoA + 3-Methyl-2-oxobutanoic acid + H2O (R01213, EC 2.3.3.13). Catalysed by 2-isopropylmalate synthase: SOIL9_12020, SOIL9_33480.
alpha-Isopropylmalate => (2R,3S)-3-Isopropylmalate. (2R,3S)-3-Isopropylmalate <=> alpha-Isopropylmalate (R10170, EC 4.2.1.33). Catalysed by 3-isopropylmalate/(R)-2-methylmalate dehydratase large subunit: SOIL9_82220; 3-isopropylmalate/(R)-2-methylmalate dehydratase small subunit: SOIL9_71840.
L-Aspartate <=> Oxaloacetate. L-Aspartate + 2-Oxoglutarate <=> Oxaloacetate + L-Glutamate (R00355, EC 2.6.1.1). Catalysed by aspartate aminotransferase: SOIL9_21630, SOIL9_51030, SOIL9_69580.
L-Aspartate => L-Asparagine. ATP + L-Aspartate + L-Glutamine + H2O <=> AMP + Diphosphate + L-Asparagine + L-Glutamate (R00578, EC 6.3.5.4). Catalysed by asparagine synthase (glutamine-hydrolysing): SOIL9_20890, SOIL9_75980.
L-Glutamate => L-Glutamine. ATP + L-Glutamate + Ammonia <=> ADP + Orthophosphate + L-Glutamine (R00253, EC 6.3.1.2). Catalysed by glutamine synthetase: SOIL9_63500, SOIL9_75110.
L-Glutamine => L-Glutamate. 2 L-Glutamate + NADP+ <=> L-Glutamine + 2-Oxoglutarate + NADPH + H+ (R00114, EC 1.4.1.13). Catalysed by glutamate synthase (NADPH) small chain: SOIL9_28980.
L-Threonine <=> Glycine. L-Threonine <=> Glycine + Acetaldehyde (R00751, EC 4.1.2.48). Catalysed by threonine aldolase: SOIL9_46480.
Glycine <=> L-Serine. 5,10-Methylenetetrahydrofolate + Glycine + H2O <=> Tetrahydrofolate + L-Serine (R00945, EC 2.1.2.1). Catalysed by glycine hydroxymethyltransferase: SOIL9_10300.
L-Serine => Pyruvate. L-Serine <=> Pyruvate + Ammonia (R00220, EC 4.3.1.19). Catalysed by threonine dehydratase: SOIL9_44950.
(S)-1-Pyrroline-5-carboxylate => L-Proline. L-Proline + NAD+ <=> (S)-1-Pyrroline-5-carboxylate + NADH + H+ (R01248, EC 1.5.1.2). Catalysed by pyrroline-5-carboxylate reductase: SOIL9_00610.
O-Phospho-L-serine => L-Cysteine. O-Phospho-L-serine + Hydrogen sulfide <=> L-Cysteine + Orthophosphate (R07274, EC 2.5.1.47). Catalysed by cysteine synthase: SOIL9_40400, SOIL9_70840, SOIL9_74610.
L-Histidinol => L-Histidine. L-Histidinol + 2 NAD+ + H2O <=> L-Histidine + 2 NADH + 2 H+ (R01158, EC 1.1.1.23). Catalysed by histidinol dehydrogenase: SOIL9_37530.
L-Leucine <=> 4-Methyl-2-oxopentanoate. L-Leucine + 2-Oxoglutarate <=> 4-Methyl-2-oxopentanoate + L-Glutamate (R01090, EC 2.6.1.42). Catalysed by branched-chain amino acid aminotransferase: SOIL9_54460, SOIL9_68000.

[Modules complete in this genome]
Lysine biosynthesis, DAP aminotransferase pathway, aspartate => lysine (M00527)
Valine/isoleucine biosynthesis, pyruvate => valine / 2-oxobutanoate => isoleucine (M00019)
Cysteine biosynthesis, serine => cysteine (M00021)
Shikimate pathway, phosphoenolpyruvate + erythrose-4P => chorismate (M00022)
Ornithine biosynthesis, glutamate => ornithine (M00028)
Cysteine biosynthesis, homocysteine + serine => cysteine (M00338)
Citrate cycle, first carbon oxidation, oxaloacetate => 2-oxoglutarate (M00010)
Glycolysis, core module involving three-carbon compounds (M00002)
PRPP biosynthesis, ribose-5P => PRPP (M00005)
Pentose phosphate pathway, non-oxidative phase, fructose-6P => ribose-5P (M00007)
Proline biosynthesis, glutamate => proline (M00015)
Isoleucine biosynthesis, threonine => 2-oxobutanoate => isoleucine (M00570)
Arginine biosynthesis, ornithine => arginine (M00844)
